Pyruvate metabolism in Eggerthella lenta
Subsystem of Eggerthella lenta DSM 11767 (maitevs/proyecto_redes), a genome-scale metabolic model of Eggerthella lenta. It holds 11 reactions and 34 genes.
The model file names no subsystems; reactions are grouped by the subsystem or pathway that their identifiers have in BiGG, VMH, KEGG or MetaCyc, so a group may be only a fragment of its pathway.

- Aminoacetaldehyde + Water + Nicotinamide adenine dinucleotide <=> Glycine + 2 Proton + Nicotinamide adenine dinucleotide - reduced in the cytosol. Aldehyde dehydrogenase (aminoacetaldehyde, nad[c]), encoded by Eggerthella_lenta_DSM11767_CDS_693 or Eggerthella_lenta_DSM11767_CDS_693_CDS.
- Proton + Oxaloacetate + Hydrogenphosphate <=> Carbon dioxide + Water + Phosphoenolpyruvate in the cytosol. Phosphoenolpyruvate carboxylase, reversible, encoded by Eggerthella_lenta_DSM11767_CDS_2354 or Eggerthella_lenta_DSM11767_CDS_2354_CDS.
- Acetate + ATP-energy <=> Acetyl phosphate + ADP in the cytosol. Acetate kinase (EC 2.7.2.1, 2.7.2.15), encoded by Eggerthella_lenta_DSM11767_CDS_1387 or Eggerthella_lenta_DSM11767_CDS_1387_CDS.
- Acetyl-CoA + Hydrogenphosphate <=> Acetyl phosphate + Coenzyme A in the cytosol. Phosphotransacetylase (EC 2.3.1.8), encoded by Eggerthella_lenta_DSM11767_CDS_1386_CDS or Eggerthella_lenta_DSM11767_CDS_1386.
- Acetate + ATP-energy + Coenzyme A => Acetyl-CoA + AMP + Diphosphate in the cytosol. Acetyl Coenzyme A Synthetase (EC 6.2.1.1), encoded by Eggerthella_lenta_DSM11767_CDS_1366_CDS or Eggerthella_lenta_DSM11767_CDS_2597 or Eggerthella_lenta_DSM11767_CDS_2597_CDS or Eggerthella_lenta_DSM11767_CDS_1366.
- Acetyl-CoA + Carboxybiotin-carboxyl-carrier protein => Holocarboxylase (biotin covalent bound to Lys residue of apoC) + Malonyl-CoA in the cytosol. Acetyl-CoA carbon-dioxide ligase ADP-forming, encoded by (Eggerthella_lenta_DSM11767_CDS_1136_CDS or Eggerthella_lenta_DSM11767_CDS_1136) and unknown gene.
- Acetyl-CoA + Carbon dioxide + Reduced-Ferredoxin <=> Coenzyme A + Oxidized-Ferredoxin + Proton + Pyruvate in the cytosol. Pyruvate-flavodoxin oxidoreductase (EC 1.2.7.-), encoded by Eggerthella_lenta_DSM11767_CDS_1520_CDS or Eggerthella_lenta_DSM11767_CDS_1520 or Eggerthella_lenta_DSM11767_CDS_1518_CDS or Eggerthella_lenta_DSM11767_CDS_1518 or Eggerthella_lenta_DSM11767_CDS_1519 or Eggerthella_lenta_DSM11767_CDS_1519_CDS or Eggerthella_lenta_DSM11767_CDS_1269_CDS or Eggerthella_lenta_DSM11767_CDS_1269.
- Ethanol + Nicotinamide adenine dinucleotide <=> Acetaldehyde + Proton + Nicotinamide adenine dinucleotide - reduced in the cytosol. Alcohol dehydrogenase (ethanol) (EC 1.1.1.1, 1.1.1.71), encoded by Eggerthella_lenta_DSM11767_CDS_694_CDS or Eggerthella_lenta_DSM11767_CDS_694 or Eggerthella_lenta_DSM11767_CDS_694 or Eggerthella_lenta_DSM11767_CDS_694_CDS.
- Acetate + Diphosphate => Acetyl phosphate + Hydrogenphosphate in the cytosol. Pyrophosphate:acetate phosphotransferase, encoded by Eggerthella_lenta_DSM11767_CDS_2900_CDS or Eggerthella_lenta_DSM11767_CDS_3430_CDS or Eggerthella_lenta_DSM11767_CDS_3430 or Eggerthella_lenta_DSM11767_CDS_1174 or Eggerthella_lenta_DSM11767_CDS_1174_CDS or Eggerthella_lenta_DSM11767_CDS_2900.
- 2 Ferricytochrome c + L-lactate => 2 Ferrocytochrome C + 2 Proton + Pyruvate in the cytosol. L-Lactate dehydrogenase, irreversible, encoded by Eggerthella_lenta_DSM11767_CDS_480_CDS or Eggerthella_lenta_DSM11767_CDS_480.
- (R)-Acetoin <=> (S)-Acetoin in the cytosol. (R)-Acetoin racemase, encoded by Eggerthella_lenta_DSM11767_CDS_35 or Eggerthella_lenta_DSM11767_CDS_35_CDS.

Genes: Eggerthella_lenta_DSM11767_CDS_693, Eggerthella_lenta_DSM11767_CDS_693_CDS, Eggerthella_lenta_DSM11767_CDS_2354, Eggerthella_lenta_DSM11767_CDS_2354_CDS, Eggerthella_lenta_DSM11767_CDS_1136_CDS, Eggerthella_lenta_DSM11767_CDS_1136, Eggerthella_lenta_DSM11767_CDS_1387, Eggerthella_lenta_DSM11767_CDS_1387_CDS, Eggerthella_lenta_DSM11767_CDS_1366_CDS, Eggerthella_lenta_DSM11767_CDS_2597, Eggerthella_lenta_DSM11767_CDS_2597_CDS, Eggerthella_lenta_DSM11767_CDS_1366, Eggerthella_lenta_DSM11767_CDS_694_CDS, Eggerthella_lenta_DSM11767_CDS_694, Eggerthella_lenta_DSM11767_CDS_1520_CDS, Eggerthella_lenta_DSM11767_CDS_1520, Eggerthella_lenta_DSM11767_CDS_1518_CDS, Eggerthella_lenta_DSM11767_CDS_1518, Eggerthella_lenta_DSM11767_CDS_1519, Eggerthella_lenta_DSM11767_CDS_1519_CDS, Eggerthella_lenta_DSM11767_CDS_1269_CDS, Eggerthella_lenta_DSM11767_CDS_1269, Eggerthella_lenta_DSM11767_CDS_1386_CDS, Eggerthella_lenta_DSM11767_CDS_1386, Eggerthella_lenta_DSM11767_CDS_2900_CDS, Eggerthella_lenta_DSM11767_CDS_3430_CDS, Eggerthella_lenta_DSM11767_CDS_3430, Eggerthella_lenta_DSM11767_CDS_1174, Eggerthella_lenta_DSM11767_CDS_1174_CDS, Eggerthella_lenta_DSM11767_CDS_2900, Eggerthella_lenta_DSM11767_CDS_480_CDS, Eggerthella_lenta_DSM11767_CDS_480, Eggerthella_lenta_DSM11767_CDS_35, Eggerthella_lenta_DSM11767_CDS_35_CDS